bin_027 (David-Lee86/min-com-choc): glucose and glucose-1-phosphate degradation
Organism: an organism or community that the file does not name
5 reactions and 8 genes.

1. D-Glucono-1,5-lactone lactonohydrolase (GLUCONOLACT-RXN)
   D-glucono-1,5-lactone + H2O → H+ + D-gluconate  (cytosol)

2. D-glucose:ubiquinone oxidoreductase (RXN0-6373)
   a ubiquinone [cytosol] + D-glucopyranose [extracellular] → a ubiquinol [cytosol] + D-glucono-1,5-lactone [extracellular]

3. alpha-D-Glucose 1-phosphate 1,6-phosphomutase (PHOSPHOGLUCMUT-RXN)
   α-D-glucopyranose 1-phosphate ⇌ D-glucopyranose 6-phosphate  (cytosol)
   Genes: (bin_027_contig21_2375_3097_-) or (bin_027_contig26_119566_121206_+) or (bin_027_contig21_1762_2355_-)

4. D-Glucose-1-phosphate phosphohydrolase (GLUCOSE-1-PHOSPHAT-RXN)
   H2O + α-D-glucopyranose 1-phosphate → phosphate + D-glucopyranose  (cytosol)
   Genes: (bin_027_contig46_25972_26568_-) or (bin_027_contig17_15628_17142_+)

5. ATP:D-glucose 6-phosphotransferase (GLUCOKIN-RXN)
   D-glucopyranose + ATP → D-glucopyranose 6-phosphate + ADP + H+  (cytosol)
   Genes: (bin_027_contig20_102552_103004_+) or (bin_027_contig26_101816_103036_-) or (bin_027_contig20_102043_102555_+)